ATP-driven transport in an organism or community that the file does not name
Subsystem of SRR9220717.asm1 (Gibbons-Lab/2021_microbiome_course_data), a genome-scale metabolic model of an organism or community that the file does not name. It holds 13 reactions and 17 genes.
The model file names no subsystems; reactions are grouped by the subsystem or pathway that their identifiers have in BiGG, VMH, KEGG or MetaCyc, so a group may be only a fragment of its pathway.

1. L-arginine transport via ABC system, EC 3.6.3.21
   L-Arginine [extracellular space] + ATP [cytosol] + H2O [cytosol] → ADP [cytosol] + L-Arginine [cytosol] + H+ [cytosol] + Phosphate [cytosol]
   Genes: k141_142_118 or k141_215_303 or k141_215_304 or k141_217_5 or (k141_217_5 and k141_217_6) or (k141_215_304 and k141_217_5 and k141_217_7)
   Rhea 29879, 29880; MetaNetX MNXR95952

2. L-asparagine transport via ABC system
   L-Asparagine [extracellular space] + ATP [cytosol] + H2O [cytosol] → ADP [cytosol] + L-Asparagine [cytosol] + H+ [cytosol] + Phosphate [cytosol]
   Genes: k141_142_118 or k141_215_303 or k141_215_304 or k141_217_5
   MetaNetX MNXR96065

3. Glycine transport via ABC system
   ATP [cytosol] + Glycine [extracellular space] + H2O [cytosol] → ADP [cytosol] + Glycine [cytosol] + H+ [cytosol] + Phosphate [cytosol]
   Genes: k141_142_118 or k141_215_303 or k141_215_304 or k141_217_5
   MetaNetX MNXR100367

4. L-lysine transport via ABC system, EC 3.6.3.21
   ATP [cytosol] + H2O [cytosol] + L-Lysine [extracellular space] → ADP [cytosol] + H+ [cytosol] + L-Lysine [cytosol] + Phosphate [cytosol]
   Genes: k141_142_118 or k141_215_303 or k141_215_304 or k141_217_5
   Rhea 29887, 29888; MetaNetX MNXR101265

5. NAabc
   ATP [cytosol] + H2O [cytosol] + Sodium [extracellular space] → ADP [cytosol] + H+ [cytosol] + Sodium [cytosol] + Phosphate [cytosol]
   Genes: k141_40_12

6. NO3abc
   ATP [cytosol] + H2O [cytosol] + Nitrate [extracellular space] → ADP [cytosol] + H+ [cytosol] + Nitrate [cytosol] + Phosphate [cytosol]
   Genes: k141_142_118 or k141_190_125

7. PHEabc
   ATP [cytosol] + H2O [cytosol] + L-Phenylalanine [extracellular space] → ADP [cytosol] + H+ [cytosol] + L-Phenylalanine [cytosol] + Phosphate [cytosol]
   Genes: k141_142_118 or k141_215_303 or k141_215_304 or k141_217_5

8. PPATabc
   ATP [cytosol] + H2O [cytosol] + Phosphonate [extracellular space] → ADP [cytosol] + H+ [cytosol] + Phosphate [cytosol] + Phosphonate [cytosol]
   Genes: k141_118_87 or k141_118_88

9. Raffinose transport via ABC system (import)
   ATP [cytosol] + H2O [cytosol] + Raffinose [extracellular space] → ADP [cytosol] + H+ [cytosol] + Phosphate [cytosol] + Raffinose [cytosol]
   Genes: k141_118_27 and k141_118_28 and k141_118_29
   MetaNetX MNXR103417

10. L-serine transport via ABC system
   ATP [cytosol] + H2O [cytosol] + L-Serine [extracellular space] → ADP [cytosol] + H+ [cytosol] + Phosphate [cytosol] + L-Serine [cytosol]
   Genes: k141_142_118 or k141_215_303 or k141_215_304 or k141_217_5
   MetaNetX MNXR104351

11. L-threonine transport via ABC system
   ATP [cytosol] + H2O [cytosol] + L-Threonine [extracellular space] → ADP [cytosol] + H+ [cytosol] + Phosphate [cytosol] + L-Threonine [cytosol]
   Genes: k141_142_118 or k141_215_303 or k141_215_304 or k141_217_5 or (k141_48_100 and k141_48_97 and k141_48_98 and k141_48_99)
   MetaNetX MNXR104849

12. TRPabc
   ATP [cytosol] + H2O [cytosol] + L-Tryptophan [extracellular space] → ADP [cytosol] + H+ [cytosol] + Phosphate [cytosol] + L-Tryptophan [cytosol]
   Genes: k141_142_118 or k141_215_303 or k141_215_304 or k141_217_5

13. TYRabc
   ATP [cytosol] + H2O [cytosol] + L-Tyrosine [extracellular space] → ADP [cytosol] + H+ [cytosol] + Phosphate [cytosol] + L-Tyrosine [cytosol]
   Genes: k141_142_118 or k141_215_303 or k141_215_304 or k141_217_5